Cysteine and methionine metabolism in an organism that the file does not name
Subsystem of Published model iVM679, a genome-scale metabolic model of an organism that the file does not name. It holds 1 reaction.
The model file names no subsystems; reactions are grouped by the subsystem or pathway that their identifiers have in BiGG, VMH, KEGG or MetaCyc, so a group may be only a fragment of its pathway.

- h2o + met-L <=> 2obut + ch4s + nh3 in the cytoplasm. L-Methionine methanethiol-lyase (deaminating), no gene assigned.